Path2Models BMID000000140868: Carbon fixation in photosynthetic organisms
Organism: Clostridium botulinum (strain 657 / Type Ba4)
19 reactions and 36 genes.
The model assigns no subsystems; reactions are grouped by the KEGG pathway of their KEGG reaction, so a group may be only a fragment of its pathway. Arrows are two-way because the pipeline did not curate directions.

1. D-fructose-1,6-bisphosphate D-glyceraldehyde-3-phosphate-lyase (glycerone-phosphate-forming) (MNXR2184_i), EC 4.1.2.13
   D-fructofuranose 1,6-bisphosphate(4-) <=> D-glyceraldehyde 3-phosphate + glycerone phosphate  (intracellular)
   Genes: CLJ_B0240 or MetaCyc_GCP3_232_MONOMER

2. D-glyceraldehyde-3-phosphate:NAD+ oxidoreductase (phosphorylating) (MNXR2549_i), EC 1.2.1.12, 1.2.1.13, 1.2.1.59
   H(+) + NADH(2-) + 3-phosphonato-D-glyceroyl phosphate(4-) <=> D-glyceraldehyde 3-phosphate + NAD(+) + phosphate  (intracellular)
   Genes: CLJ_B0274 or CLJ_B1144 or MetaCyc_GCP3_265_MONOMER or MetaCyc_GCP3_1124_MONOMER

3. D-glyceraldehyde-3-phosphate aldose-ketose-isomerase (MNXR5115_i), EC 5.3.1.1
   glycerone phosphate <=> D-glyceraldehyde 3-phosphate  (intracellular)
   Genes: CLJ_B0276 or MetaCyc_GCP3_267_MONOMER

4. Sedoheptulose-7-phosphate:D-glyceraldehyde-3-phosphate glycolaldehyde transferase (MNXR56324_i), EC 2.2.1.1
   sedoheptulose 7-phosphate(2-) + D-glyceraldehyde 3-phosphate <=> D-xylulose 5-phosphate(2-) + D-ribose 5-phosphate  (intracellular)
   Genes: CLJ_B3697 or CLJ_B3698 or MetaCyc_GCP3_3654_MONOMER

5. D-ribose-5-phosphate aldose-ketose-isomerase (MNXR55894_i), EC 5.3.1.20, 5.3.1.6
   D-ribulose 5-phosphate(2-) <=> D-ribose 5-phosphate  (intracellular)
   Genes: CLJ_B0182 or MetaCyc_GCP3_176_MONOMER

6. D-Ribulose-5-phosphate 3-epimerase (MNXR4653_i), EC 5.1.3.1
   D-xylulose 5-phosphate(2-) <=> D-ribulose 5-phosphate(2-)  (intracellular)
   Genes: CLJ_B2732 or MetaCyc_GCP3_2699_MONOMER

7. D-Fructose 6-phosphate:D-glyceraldehyde-3-phosphate glycolaldehyde transferase (MNXR35646_i), EC 2.2.1.1
   D-xylulose 5-phosphate(2-) + D-erythrose 4-phosphate(2-) <=> D-glyceraldehyde 3-phosphate + beta-D-fructofuranose 6-phosphate(2-)  (intracellular)
   Genes: CLJ_B3697 or CLJ_B3698

8. D-glyceraldehyde-3-phosphate:NADP+ oxidoreductase (phosphorylating) (MNXR2550_i), EC 1.2.1.13, 1.2.1.59
   H(+) + 3-phosphonato-D-glyceroyl phosphate(4-) + NADPH <=> NADP(+) + D-glyceraldehyde 3-phosphate + phosphate  (intracellular)
   Genes: CLJ_B0274 or CLJ_B1144 or MetaCyc_GCP3_265_MONOMER or MetaCyc_GCP3_1124_MONOMER

9. D-Xylulose 5-phosphate D-glyceraldehyde-3-phosphate-lyase (adding phosphate; acetyl-phosphate-forming) (MNXR5894_i), EC 4.1.2.22, 4.1.2.9
   H2O + acetyl phosphate(2-) + D-glyceraldehyde 3-phosphate <=> D-xylulose 5-phosphate(2-) + phosphate  (intracellular)

10. (S)-Malate:NADP+ oxidoreductase(oxaloacetate-decarboxylating) (MNXR3471_i), EC 1.1.1.38, 1.1.1.39, 1.1.1.40, 4.1.1.3
   CO(2) + pyruvate + NADPH <=> NADP(+) + (S)-malate  (intracellular)
   Genes: MetaCyc_GCP3_249_MONOMER

11. (S)-malate:NAD+ oxidoreductase (decarboxylating) (MNXR3470_i), EC 1.1.1.38, 1.1.1.39, 1.1.1.40, 4.1.1.3
   NAD(+) + (S)-malate <=> NADH(2-) + CO(2) + pyruvate  (intracellular)
   Genes: CLJ_B0258 or MetaCyc_GCP3_249_MONOMER

12. ATP:oxaloacetate carboxy-lyase (transphosphorylating;phosphoenolpyruvate-forming) (MNXR4383_i), EC 4.1.1.49
   CO(2) + ADP + phosphoenolpyruvate <=> ATP + oxaloacetate  (intracellular)

13. L-Aspartate:2-oxoglutarate aminotransferase (MNXR32641_i), EC 2.6.1.1
   oxaloacetate + L-glutamate <=> 2-oxoglutarate + L-aspartate(1-)  (intracellular)
   Genes: CLJ_B1059 or CLJ_B1982 or CLJ_B2623 or MetaCyc_GCP3_1040_MONOMER or MetaCyc_GCP3_1187_MONOMER or MetaCyc_GCP3_1956_MONOMER or MetaCyc_GCP3_2191_MONOMER or MetaCyc_GCP3_2591_MONOMER

14. L-Alanine:2-oxoglutarate aminotransferase (MNXR32635_i), EC 2.6.1.2
   pyruvate + L-glutamate <=> 2-oxoglutarate + L-alanine zwitterion  (intracellular)
   Genes: CLJ_B1059 or CLJ_B1982 or CLJ_B2623

15. (S)-malate:NAD+ oxidoreductase (MNXR3464_i), EC 1.1.1.299, 1.1.1.37, 1.1.1.38
   H(+) + NADH(2-) + oxaloacetate <=> NAD(+) + (S)-malate  (intracellular)
   Genes: MetaCyc_GCP3_1594_MONOMER

16. ATP:pyruvate,phosphate phosphotransferase (MNXR4389_i), EC 2.7.9.1
   pyruvate + ATP + phosphate <=> H(+) + diphosphate(3-) + AMP + phosphoenolpyruvate  (intracellular)
   Genes: CLJ_B3198 or MetaCyc_GCP3_3160_MONOMER

17. D-Fructose-1,6-bisphosphate 1-phosphohydrolase (MNXR39683_i), EC 3.1.3.11
   H2O + D-fructofuranose 1,6-bisphosphate(4-) <=> beta-D-fructofuranose 6-phosphate(2-) + phosphate  (intracellular)
   Genes: CLJ_B0592 or CLJ_B2846 or CLJ_B2197 or CLJ_B3676 or MetaCyc_GCP3_577_MONOMER or MetaCyc_GCP3_2813_MONOMER

18. Sedoheptulose 1,7-bisphosphate D-glyceraldehyde-3-phosphate-lyase (MNXR2186_i), EC 4.1.2.-, 4.1.2.13
   D-erythrose 4-phosphate(2-) + glycerone phosphate <=> sedoheptulose 1,7-bisphosphate(4-)  (intracellular)
   Genes: CLJ_B0240

19. ATP:3-phospho-D-glycerate 1-phosphotransferase (MNXR4189_i), EC 2.7.2.3
   3-phosphonato-D-glyceroyl phosphate(4-) + ADP <=> 3-phospho-D-glycerate + ATP  (intracellular)
   Genes: CLJ_B0275 or MetaCyc_GCP3_266_MONOMER